AGORA2 Bacillus cereus K 5975c: Folate metabolism
Organism: Bacillus cereus K 5975c
29 reactions and 41 genes.

reaction | equation | compartment | EC | gene rule | PMID
4-amino-4-deoxychorismate synthase | chorismate + L-glutamine -> 4-amino-4-deoxychorismate + L-glutamate | cytosol | 2.6.1.85 | 1053217.3.10_22.peg or 1053217.3.9_21.peg | -
4-aminobenzoate synthase | 4-amino-4-deoxychorismate -> 4-Aminobenzoate + H+ + Pyruvate | cytosol | 4.1.3.38 | 1053217.3.8.peg | -
dihydropteroate synthase | 2-Amino-4-hydroxy-6-hydroxymethyl-7,8-dihydropteridine + 4-Aminobenzoate -> Dihydropteroate + H2O | cytosol | 2.5.1.15 | (WP_002084136.1 or IGY_RS00040) or WP_000664636.1 | -
dihydrofolate synthase | ATP + Dihydropteroate + L-glutamate -> ADP + 7,8-Dihydrofolate + H+ + phosphate | cytosol | 6.3.2.12 | 1053217.3.1085_11_19.peg | -
dihydrofolate reductase | 7,8-Dihydrofolate + NADP+ <-> Folate + NADPH | cytosol | 1.5.1.3 | IGY_RS24345 or IGY_RS17055 or WP_000637207.1 | -
Dihydrofolate Reductase | 7,8-Dihydrofolate + H+ + NADPH <-> NADP+ + 5,6,7,8-Tetrahydrofolate | cytosol | 1.5.1.3 | 1053217.3.3474_12.peg or 1053217.3.4971_12.peg or 1053217.3.7_16.peg | -
5-Formyltetrahydrofolate:L-glutamate N-formiminotransferase | 5-formyltetrahydrofolate(2-) + L-glutamate <-> H+ + N-Formyl-L-glutamate + 5,6,7,8-Tetrahydrofolate | cytosol | - | WP_000598805.1 or IGY_RS08370 | -
TetrahydrofolateL-glutamate gamma-ligase (ADP-forming) | ATP + L-glutamate + 5,6,7,8-Tetrahydrofolate -> ADP + H+ + phosphate + Tetrahydrofolyl-[Glu](2) | cytosol | 6.3.2.17 | 1053217.3.1085_11_19.peg | -
Formate-Tetrahydrofolate Ligase | ATP + Formate + 5,6,7,8-Tetrahydrofolate -> 10-Formyltetrahydrofolate + ADP + phosphate | cytosol | 6.3.2.17 | WP_014482011.1 or IGY_RS17495 | -
Folylpolyglutamate Synthetase (10Fthf) | 10-Formyltetrahydrofolate + ATP + 4 L-glutamate -> 10-formyltetrahydrofolate-[Glu](5) + ADP + 3 H2O + H+ + phosphate | cytosol | 6.3.2.17 | IGY_RS05440 and IGY_RS05440 | -
Methenyltetrahydrofolate Cyclohydrolase | H2O + 5,10-Methenyltetrahydrofolate <-> 10-Formyltetrahydrofolate + H+ | cytosol | 3.5.4.9 | (IGY_RS17495 or WP_014482011.1) or (IGY_RS06770 and IGY_RS06770) | -
Glutamate formiminotransferase (EC 2.1.2.5) @ Glutamate formyltransferase | 5-Formiminotetrahydrofolate + L-glutamate <-> N-Formimidoyl-L-glutamate + H+ + 5,6,7,8-Tetrahydrofolate | cytosol | 2.1.2.5 | IGY_RS08370 or WP_000598805.1 | -
Glycine Cleavage System | Glycine + NAD+ + 5,6,7,8-Tetrahydrofolate -> CO2 + 5,10-Methylenetetrahydrofolate + NADH + Ammonium | cytosol | 2.1.2.10 | WP_016078569.1 or IGY_RS25890 | -
methylenetetrahydrofolate reductase NADPH2 | 5-Methyltetrahydrofolate + NADP+ <-> 2 H+ + 5,10-Methylenetetrahydrofolate + NADPH | cytosol | 1.5.1.20 | IGY_RS06430 | -
Methylenetetrahydrofolate Dehydrogenase (NADP) | 5,10-Methylenetetrahydrofolate + NADP+ <-> 5,10-Methenyltetrahydrofolate + NADPH | cytosol | 1.5.1.5 | IGY_RS06770 and IGY_RS06770 | -
aminomethyltransferase | 5-formyltetrahydrofolate(2-) + H+ <-> H2O + 5,10-Methenyltetrahydrofolate | cytosol | - | WP_016078569.1 or IGY_RS25890 | -
rxn03005 | N2-Formyl-N1-(5-phospho-D-ribosyl)glycinamide + 2 H+ + 5,6,7,8-Tetrahydrofolate <-> N1-(5-Phospho-D-ribosyl)glycinamide + H2O + 5,10-Methenyltetrahydrofolate | cytosol | - | IGY_RS25890 or WP_016078569.1 | -
dihydropteroate synthase | 2-Amino-4-hydroxy-6-hydroxymethyl-7,8-dihydropteridine diphosphate + 4-Aminobenzoate -> Dihydropteroate + Diphosphate | cytosol | 2.5.1.15 | 1053217.3.7_16.peg | -
alkaline phosphatase (Dihydroneopterin) | 7,8-dihydroneopterin 3-triphosphate(4-) + 3 H2O -> Dihydroneopterin + 2 H+ + 3 phosphate | cytosol | 3.1.3.1 | WP_000434870.1 or WP_000935908.1 or WP_000714908.1 or IGY_RS05985 or WP_000454763.1 or WP_000435017.1 or IGY_RS13005 or WP_000347517.1 or WP_000187492.1 or WP_000422376.1 | -
dihydroneopterin aldolase | Dihydroneopterin -> 2-Amino-4-hydroxy-6-hydroxymethyl-7,8-dihydropteridine + glycolaldehyde | cytosol | 4.1.2.25 | 1053217.3.6_7.peg | -
2-amino-4-hydroxy-6-hydroxymethyldihydropteridine diphosphokinase | 2-Amino-4-hydroxy-6-hydroxymethyl-7,8-dihydropteridine + ATP -> 2-Amino-4-hydroxy-6-hydroxymethyl-7,8-dihydropteridine diphosphate + AMP + H+ | cytosol | 2.7.6.3 | 1053217.3.5.peg | -
Meso-diaminopimelate D-dehydrogenase | meso-2,6-Diaminoheptanedioate + H2O + NADP+ <-> H+ + L-2-Amino-6-oxopimelate + NADPH + Ammonium | cytosol | 1.4.1.16 | 1053217.3.4192.peg | -
Dihydroneopterin triphosphate pyrophosphatase | 7,8-dihydroneopterin 3-triphosphate(4-) + H2O -> Dihydroneopterin monophosphate + H+ + Diphosphate | cytosol | 3.6.1.- | - | -
Dihydroneopterin monophosphate dephosphorylase | Dihydroneopterin monophosphate + H2O -> Dihydroneopterin + phosphate | cytosol | 3.6.1.- | - | -
5-Formethyltetrahydrofolate Cyclo-Ligase | 5-formyltetrahydrofolate(2-) + ATP -> ADP + 5,10-Methenyltetrahydrofolate + phosphate | cytosol | 6.3.3.2 | WP_000424202.1 or IGY_RS06380 or WP_000656859.1 | -
GTP 7, 8-8, 9-Dihydrolase | GTP + H2O -> Formamidopyrimidine nucleoside triphosphate | cytosol | 3.5.4.16 | IGY_RS20080 or (WP_000531324.1 or IGY_RS12910) | -
Formamidopyrimidine Nucleoside Triphosphate 7, 8-8, 9-Dihydrolase | Formamidopyrimidine nucleoside triphosphate + H2O -> 2,5-Diaminopyrimidine nucleoside triphosphate + Formate + H+ | cytosol | 3.5.4.16 | IGY_RS20080 or (IGY_RS12910 or WP_000531324.1) | -
GTP 7, 8-8, 9-Dihydrolase | 2,5-Diaminopyrimidine nucleoside triphosphate -> 2,5-Diamino-6-(5-triphosphoryl-3,4-trihydroxy-2-oxopentyl)- amino-4-oxopyrimidine | cytosol | 3.5.4.16 | IGY_RS20080 or (WP_000531324.1 or IGY_RS12910) | -
2-Amino-4-Hydroxy-6- (Erythro-1, 2, 3-Trihydroxypropyl) Dihydropteridine Triphosphate 7, 8-8, 9-Dihydrolase | 7,8-dihydroneopterin 3-triphosphate(4-) + H2O -> 2,5-Diamino-6-(5-triphosphoryl-3,4-trihydroxy-2-oxopentyl)- amino-4-oxopyrimidine | cytosol | 3.5.4.16 | IGY_RS20080 or (IGY_RS12910 or WP_000531324.1) | -

Genes: WP_000598805.1, IGY_RS08370, 1053217.3.8.peg, 1053217.3.10_22.peg, 1053217.3.9_21.peg, WP_000434870.1, WP_000935908.1, WP_000714908.1, IGY_RS05985, WP_000454763.1, WP_000435017.1, IGY_RS13005, WP_000347517.1, WP_000187492.1, WP_000422376.1, 1053217.3.4192.peg, IGY_RS24345, IGY_RS17055, WP_000637207.1, 1053217.3.3474_12.peg, 1053217.3.4971_12.peg, 1053217.3.7_16.peg, 1053217.3.1085_11_19.peg, 1053217.3.6_7.peg, WP_002084136.1, IGY_RS00040, WP_000664636.1, WP_016078569.1, IGY_RS25890, IGY_RS05440, WP_000424202.1, IGY_RS06380, WP_000656859.1, WP_014482011.1, IGY_RS17495, 1053217.3.5.peg, IGY_RS06430, IGY_RS06770, IGY_RS20080, WP_000531324.1, IGY_RS12910